A KEGG organism pathway
Organism: Rhodococcus sp. 11-3 (Prokaryotes > Bacteria > Actinomycetota > Rhodococcus)
Projected from a reference pathway through KEGG orthologs, so not all of it need apply to this organism.
Only part of this genome's gene assignments is listed here.

## Reaction sequence 1 (genes listed for only part of it)
Step 1: Palmitoyl-CoA => trans-Hexadec-2-enoyl-CoA. Palmitoyl-CoA + FAD <=> trans-Hexadec-2-enoyl-CoA + FADH2 (R01279, EC 1.3.8.7). Catalysed by acyl-CoA dehydrogenase: KZJ41_19905.
Step 2: trans-Hexadec-2-enoyl-CoA <=> (S)-3-Hydroxyhexadecanoyl-CoA. (S)-3-Hydroxyhexadecanoyl-CoA <=> trans-Hexadec-2-enoyl-CoA + H2O (R04738, EC 4.2.1.17). Catalysed by 3-hydroxyacyl-CoA dehydrogenase / enoyl-CoA hydratase / 3-hydroxybutyryl-CoA epimerase: KZJ41_02460.
Step 3: (S)-3-Hydroxyhexadecanoyl-CoA <=> 3-Oxopalmitoyl-CoA. (S)-3-Hydroxyhexadecanoyl-CoA + NAD+ <=> 3-Oxopalmitoyl-CoA + NADH + H+ (R04737, EC 1.1.1.35). Catalysed by 3-hydroxyacyl-CoA dehydrogenase / enoyl-CoA hydratase / 3-hydroxybutyryl-CoA epimerase: KZJ41_02460.
Step 4: 3-Oxopalmitoyl-CoA <=> Tetradecanoyl-CoA + Acetyl-CoA. Reaction R03991.
Step 5: Tetradecanoyl-CoA => trans-Tetradec-2-enoyl-CoA. Tetradecanoyl-CoA + FAD <=> trans-Tetradec-2-enoyl-CoA + FADH2 (R03990, EC 1.3.8.7). Catalysed by acyl-CoA dehydrogenase: KZJ41_19905.
Step 6: trans-Tetradec-2-enoyl-CoA <=> (S)-3-Hydroxytetradecanoyl-CoA. (S)-3-Hydroxytetradecanoyl-CoA <=> trans-Tetradec-2-enoyl-CoA + H2O (R04740, EC 4.2.1.17). Catalysed by 3-hydroxyacyl-CoA dehydrogenase / enoyl-CoA hydratase / 3-hydroxybutyryl-CoA epimerase: KZJ41_02460.
Step 7: (S)-3-Hydroxytetradecanoyl-CoA <=> 3-Oxotetradecanoyl-CoA. (S)-3-Hydroxytetradecanoyl-CoA + NAD+ <=> 3-Oxotetradecanoyl-CoA + NADH (R04739, EC 1.1.1.35). Catalysed by 3-hydroxyacyl-CoA dehydrogenase / enoyl-CoA hydratase / 3-hydroxybutyryl-CoA epimerase: KZJ41_02460.
Step 8: 3-Oxotetradecanoyl-CoA <=> Lauroyl-CoA + Acetyl-CoA. Reaction R03858.
Step 9: Lauroyl-CoA => 2-trans-Dodecenoyl-CoA. Lauroyl-CoA + FAD <=> 2-trans-Dodecenoyl-CoA + FADH2 (R03857, EC 1.3.8.7). Catalysed by acyl-CoA dehydrogenase: KZJ41_19905.
Step 10: 2-trans-Dodecenoyl-CoA <=> (S)-3-Hydroxydodecanoyl-CoA. (S)-3-Hydroxydodecanoyl-CoA <=> 2-trans-Dodecenoyl-CoA + H2O (R04170, EC 4.2.1.17). Catalysed by 3-hydroxyacyl-CoA dehydrogenase / enoyl-CoA hydratase / 3-hydroxybutyryl-CoA epimerase: KZJ41_02460.
Step 11: (S)-3-Hydroxydodecanoyl-CoA <=> 3-Oxododecanoyl-CoA. (S)-3-Hydroxydodecanoyl-CoA + NAD+ <=> 3-Oxododecanoyl-CoA + NADH + H+ (R04741, EC 1.1.1.35). Catalysed by 3-hydroxyacyl-CoA dehydrogenase / enoyl-CoA hydratase / 3-hydroxybutyryl-CoA epimerase: KZJ41_02460.
Step 12: 3-Oxododecanoyl-CoA <=> Decanoyl-CoA + Acetyl-CoA. Reaction R04742.
Step 13: Decanoyl-CoA => trans-Dec-2-enoyl-CoA. Decanoyl-CoA + FAD <=> trans-Dec-2-enoyl-CoA + FADH2 (R04754, EC 1.3.8.7). Catalysed by acyl-CoA dehydrogenase: KZJ41_19905.
Step 14: trans-Dec-2-enoyl-CoA <=> (S)-Hydroxydecanoyl-CoA. (S)-Hydroxydecanoyl-CoA <=> trans-Dec-2-enoyl-CoA + H2O (R04744, EC 4.2.1.17). Catalysed by 3-hydroxyacyl-CoA dehydrogenase / enoyl-CoA hydratase / 3-hydroxybutyryl-CoA epimerase: KZJ41_02460.
Step 15: (S)-Hydroxydecanoyl-CoA <=> 3-Oxodecanoyl-CoA. Reaction R04743.
Step 16: 3-Oxodecanoyl-CoA <=> Octanoyl-CoA + Acetyl-CoA. Reaction R03778.
Step 17: Octanoyl-CoA => trans-Oct-2-enoyl-CoA. Octanoyl-CoA + FAD <=> trans-Oct-2-enoyl-CoA + FADH2 (R03777, EC 1.3.8.7). Catalysed by acyl-CoA dehydrogenase: KZJ41_19905.
Step 18: trans-Oct-2-enoyl-CoA <=> (S)-3-Hydroxyoctanoyl-CoA. (S)-3-Hydroxyoctanoyl-CoA <=> trans-Oct-2-enoyl-CoA + H2O (R04746, EC 4.2.1.17). Catalysed by 3-hydroxyacyl-CoA dehydrogenase / enoyl-CoA hydratase / 3-hydroxybutyryl-CoA epimerase: KZJ41_02460.
Step 19: (S)-3-Hydroxyoctanoyl-CoA <=> 3-Oxooctanoyl-CoA. (S)-3-Hydroxyoctanoyl-CoA + NAD+ <=> 3-Oxooctanoyl-CoA + NADH + H+ (R04745, EC 1.1.1.35). Catalysed by 3-hydroxyacyl-CoA dehydrogenase / enoyl-CoA hydratase / 3-hydroxybutyryl-CoA epimerase: KZJ41_02460.
Step 20: 3-Oxooctanoyl-CoA <=> Hexanoyl-CoA + Acetyl-CoA. Reaction R04747.
Step 21: Hexanoyl-CoA => trans-Hex-2-enoyl-CoA. Hexanoyl-CoA + FAD <=> trans-Hex-2-enoyl-CoA + FADH2 (R04751, EC 1.3.8.7). Catalysed by acyl-CoA dehydrogenase: KZJ41_19905.
Step 22: trans-Hex-2-enoyl-CoA <=> (S)-Hydroxyhexanoyl-CoA. (S)-Hydroxyhexanoyl-CoA <=> trans-Hex-2-enoyl-CoA + H2O (R04749, EC 4.2.1.17). Catalysed by 3-hydroxyacyl-CoA dehydrogenase / enoyl-CoA hydratase / 3-hydroxybutyryl-CoA epimerase: KZJ41_02460.
Step 23: (S)-Hydroxyhexanoyl-CoA <=> 3-Oxohexanoyl-CoA. (S)-Hydroxyhexanoyl-CoA + NAD+ <=> 3-Oxohexanoyl-CoA + NADH + H+ (R04748, EC 1.1.1.35). Catalysed by 3-hydroxyacyl-CoA dehydrogenase / enoyl-CoA hydratase / 3-hydroxybutyryl-CoA epimerase: KZJ41_02460.
Step 24: 3-Oxohexanoyl-CoA <=> Butanoyl-CoA + Acetyl-CoA. Acetyl-CoA + Butanoyl-CoA <=> CoA + 3-Oxohexanoyl-CoA (R01177, EC 2.3.1.9). Catalysed by acetyl-CoA C-acetyltransferase: KZJ41_02455.
Step 25: Butanoyl-CoA => Crotonoyl-CoA. Butanoyl-CoA + FAD <=> FADH2 + Crotonoyl-CoA (R01175, EC 1.3.8.7). Catalysed by acyl-CoA dehydrogenase: KZJ41_19905.
Step 26: Crotonoyl-CoA <=> (S)-3-Hydroxybutanoyl-CoA. (S)-3-Hydroxybutanoyl-CoA <=> Crotonoyl-CoA + H2O (R03026, EC 4.2.1.17). Catalysed by 3-hydroxyacyl-CoA dehydrogenase / enoyl-CoA hydratase / 3-hydroxybutyryl-CoA epimerase: KZJ41_02460.
Step 27: (S)-3-Hydroxybutanoyl-CoA <=> Acetoacetyl-CoA. (S)-3-Hydroxybutanoyl-CoA + NAD+ <=> Acetoacetyl-CoA + NADH + H+ (R01975, EC 1.1.1.35). Catalysed by 3-hydroxyacyl-CoA dehydrogenase / enoyl-CoA hydratase / 3-hydroxybutyryl-CoA epimerase: KZJ41_02460.
Step 28: Acetoacetyl-CoA <=> Acetyl-CoA. 2 Acetyl-CoA <=> CoA + Acetoacetyl-CoA (R00238, EC 2.3.1.9). Catalysed by acetyl-CoA C-acetyltransferase: KZJ41_02455.

## Further reactions
Hexadecanoic acid <=> Palmitoyl-CoA. ATP + Hexadecanoic acid + CoA <=> AMP + Palmitoyl-CoA + Diphosphate (R01280, EC 6.2.1.3). Catalysed by long-chain-fatty-acid---CoA ligase: KZJ41_12725, KZJ41_16900, KZJ41_17835, KZJ41_25350.
(S)-3-Hydroxybutanoyl-CoA <=> (R)-3-Hydroxybutanoyl-CoA (R03276, EC 5.1.2.3). Catalysed by 3-hydroxyacyl-CoA dehydrogenase / enoyl-CoA hydratase / 3-hydroxybutyryl-CoA epimerase: KZJ41_02460.
Primary alcohol <=> Aldehyde. Primary alcohol + NAD+ <=> Aldehyde + NADH + H+ (R00623, EC 1.1.1.1). Catalysed by acetaldehyde dehydrogenase / alcohol dehydrogenase: adhE (KZJ41_15220).
Aldehyde <=> Fatty acid. Aldehyde + NAD+ + H2O <=> Fatty acid + NADH + H+ (R00631, EC 1.2.1.3). Catalysed by aldehyde dehydrogenase (NAD+): KZJ41_15465.
Oxidized rubredoxin => Reduced rubredoxin. 2 Reduced rubredoxin + NAD+ + H+ <=> 2 Oxidized rubredoxin + NADH (R02000, EC 1.18.1.3). Catalysed by 3-phenylpropionate/trans-cinnamate dioxygenase ferredoxin reductase component: KZJ41_22805, KZJ41_23900.

The pathway described above: Fatty acid degradation - Rhodococcus sp. 11-3
KEGG pathway rhou00071
Class: Metabolism > Lipid metabolism

## Modules complete in this genome
beta-Oxidation, acyl-CoA synthesis (M00086)
beta-Oxidation (M00087)
